Folate biosynthesis in Shewanella oneidensis
Subsystem of Shewanella_oneidensis_MR-1_SEED_model (cshenry/fba_tools), a genome-scale metabolic model of Shewanella oneidensis. It holds 15 reactions and 13 genes.
The model file names no subsystems; reactions are grouped by the subsystem or pathway that their identifiers have in BiGG, VMH, KEGG or MetaCyc, so a group may be only a fragment of its pathway.

1. 5 6 7 8 tetrahydrobiopterin NAD plus oxidoreductase (rxn01313_c0), EC 1.5.1.34, 1.6.99.7
   NADH + H+ + Dihydrobiopterin <-> NAD + Tetrahydrobiopterin  (cytosol_0)
   Genes: fig|211586.9.peg.3343

2. 5 6 7 8 tetrahydrobiopterin NADP plus oxidoreductase (rxn01314_c0), EC 1.5.1.34
   NADPH + H+ + Dihydrobiopterin <-> NADP + Tetrahydrobiopterin  (cytosol_0)
   Genes: fig|211586.9.peg.3343

3. chorismate:L-glutamine aminotransferase (rxn01257_c0), EC 2.6.1.85
   L-Glutamine + Chorismate <-> L-Glutamate + ADC  (cytosol_0)
   Genes: fig|211586.9.peg.560 or fig|211586.9.peg.2715 or fig|211586.9.peg.1985

4. 7,8-dihydropteroate:L-glutamate ligase (ADP-forming) (rxn01603_c0), EC 6.3.2.12, 6.3.2.17
   ATP + L-Glutamate + Dihydropteroate -> ADP + Phosphate + H+ + Dihydrofolate  (cytosol_0)
   Genes: fig|211586.9.peg.2760 and fig|211586.9.peg.2760

5. Tetrahydrofolate:L-glutamate gamma-ligase (ADP-forming) (rxn00689_c0), EC 6.3.2.17
   ATP + L-Glutamate + Tetrahydrofolate -> ADP + Phosphate + H+ + THF-L-glutamate  (cytosol_0)
   Genes: fig|211586.9.peg.2760 and fig|211586.9.peg.2760

6. 4-amino-4-deoxychorismate pyruvate-lyase (rxn03841_c0), EC 4.1.3.38
   ADC -> Pyruvate + H+ + ABEE  (cytosol_0)
   Genes: fig|211586.9.peg.2334

7. 2 amino 4 hydroxy 6 hydroxymethyl 7 8 dihydropteridine diphosphate 4 aminobenzoate 2 amino 4 hydroxydihydropteridine 6 methenyltransferase (rxn02201_c0), EC 2.5.1.15
   ABEE + 2-Amino-4-hydroxy-6-hydroxymethyl-7-8-dihydropteridinediphosphate -> PPi + H+ + Dihydropteroate  (cytosol_0)
   Genes: fig|211586.9.peg.1077

8. 2 amino 4 hydroxy 6 hydroxymethyl 7 8 dihydropteridine 4 aminobenzoate 2 amino 4 hydroxydihydropteridine 6 methenyltransferase (rxn02200_c0), EC 2.5.1.15
   ABEE + 6-hydroxymethyl dihydropterin <-> H2O + Dihydropteroate  (cytosol_0)
   Genes: fig|211586.9.peg.1077

9. GTP 8 9 hydrolase (rxn00302_c0), EC 3.5.4.16
   H2O + GTP -> Formamidopyrimidine nucleoside triphosphate  (cytosol_0)
   Genes: fig|211586.9.peg.3811

10. formamidopyrimidine nucleoside triphosphate amidohydrolase (rxn03419_c0), EC 3.5.4.16
   H2O + Formamidopyrimidine nucleoside triphosphate <-> Formate + H+ + 2,5-Diaminopyrimidine nucleoside triphosphate  (cytosol_0)
   Genes: fig|211586.9.peg.3811

11. 2 5 Diaminopyrimidine nucleoside triphosphate mutase (rxn03421_c0), EC 3.5.4.16
   2,5-Diaminopyrimidine nucleoside triphosphate <-> 2,5-Diamino-6-(5'-triphosphoryl-3',4'-trihydroxy-2'-oxopentyl)- amino-4-oxopyrimidine  (cytosol_0)
   Genes: fig|211586.9.peg.3811

12. 2 Amino 4 hydroxy 6 erythro 1 2 3 trihydroxypropyl dihydropteridine triphosphate hydrolase (rxn03174_c0), EC 3.5.4.16
   2,5-Diamino-6-(5'-triphosphoryl-3',4'-trihydroxy-2'-oxopentyl)- amino-4-oxopyrimidine -> H2O + 7,8-Dihydroneopterin 3'-triphosphate  (cytosol_0)
   Genes: fig|211586.9.peg.3811

13. 2 Amino 4 hydroxy 6 erythro 1 2 3 trihydroxypropyl dihydropteridine triphosphate phosphohydrolase alkaline optimum (rxn03167_c0), EC 3.1.3.1
   3 H2O + 7,8-Dihydroneopterin 3'-triphosphate -> 3 Phosphate + 3 H+ + Dihydroneopterin  (cytosol_0)
   Genes: fig|211586.9.peg.2035 or fig|211586.9.peg.751

14. 2 amino 4 hydroxy 6 D erythro 1 2 3 trihydroxypropyl 7 8 dihydropteridine glycolaldehyde lyase (rxn02504_c0), EC 4.1.2.25
   Dihydroneopterin <-> Glycolaldehyde + 6-hydroxymethyl dihydropterin  (cytosol_0)
   Genes: fig|211586.9.peg.1159

15. ATP 2 amino 4 hydroxy 6 hydroxymethyl 7 8 dihydropteridine 6 pyrophosphotransferase (rxn02503_c0), EC 2.7.6.3
   ATP + 6-hydroxymethyl dihydropterin <-> AMP + H+ + 2-Amino-4-hydroxy-6-hydroxymethyl-7-8-dihydropteridinediphosphate  (cytosol_0)
   Genes: fig|211586.9.peg.1160 or fig|211586.9.peg.790

Genes: fig|211586.9.peg.1077, fig|211586.9.peg.1159, fig|211586.9.peg.3811, fig|211586.9.peg.1160, fig|211586.9.peg.790, fig|211586.9.peg.2035, fig|211586.9.peg.751, fig|211586.9.peg.3343, fig|211586.9.peg.2334, fig|211586.9.peg.560, fig|211586.9.peg.2715, fig|211586.9.peg.1985, fig|211586.9.peg.2760